One subsystem of EMBL GEMs Eisenbergiella tayi NML 110608, a genome-scale metabolic model of Eisenbergiella tayi NML 110608: 4 reactions and 6 genes.
The model file names no subsystems; reactions are grouped by the subsystem or pathway that their identifiers have in BiGG, VMH, KEGG or MetaCyc, so a group may be only a fragment of its pathway.

1. Glutamine synthetase, EC 6.3.1.2
   ATP + L-Glutamate + Ammonium => ADP + L-Glutamine + H+ + Phosphate  (cytosol)
   Genes: WP_069151717.1 or WP_069152083.1 or WP_069153138.1

2. Glutamate synthase (NADPH), EC 1.4.1.13
   2-Oxoglutarate + L-Glutamine + H+ + NADPH => 2 L-Glutamate + NADP+  (cytosol)
   Genes: WP_069152284.1 and WP_069154613.1

3. Glutamate dehydrogenase  NAD, EC 1.4.1.4
   L-Glutamate + H2O + NAD+ => 2-Oxoglutarate + H+ + NADH + Ammonium  (cytosol)
   Genes: gdhA

4. Glutamate dehydrogenase (NADP), EC 1.4.1.4
   L-Glutamate + H2O + NADP+ <=> 2-Oxoglutarate + H+ + NADPH + Ammonium  (cytosol)
   Genes: gdhA

Genes: WP_069151717.1, WP_069152083.1, WP_069153138.1, gdhA, WP_069152284.1, WP_069154613.1

Subsystem: Glutamate metabolism